RA8 (SystemsBioinformatics/pub-data), a genome-scale metabolic model of Pseudomonas putida KT2440: subsystems with one or two reactions (part 5 of 7)

mannitol degradation II
1. mannose-6-phosphate isomerase;phosphomannose isomerase (MANNPISOM-RXN), EC 5.3.1.8
   D-mannose-6-phosphate <=> beta-D-fructofuranose 6-phosphate  (system)
   Genes: PP_1277 or PP_1776

L-1,2-propanediol degradation
1. phosphate propanoyltransferase;phosphate propionyltransferase (PTAALT-RXN), EC 2.3.1.222
   propanoyl-CoA + phosphate <=> CoA + propanoyl phosphate  (system)
   Genes: PP_0774
   Evidence: PMID 17158662

acyl carrier protein metabolism
1. acyl carrier protein phosphodiesterase (3.1.4.14-RXN), EC 3.1.4.14
   Acyl carrier protein + H2O => 4'-phosphopantetheine + H+ + apo-ACP  (system)
   Genes: PP_0922

phenolphthiocerol biosynthesis
1. C35-phenolphthiodiolenone synthase (RXN-17215)
   17-(4-hydroxyphenyl)heptadecanoyl adenylate + 2 (S)-methylmalonyl-CoA + 3 malonyl-CoA + 5 NADPH + 9 H+ + ACP => AMP + 5 CO2 + 5 CoA + 5 NADP+ + 2 H2O + O-(S-C35-(phenol)carboxyphthiodiolenoneylpantetheine-4'-phosphoryl)-L-serine residue  (system)
   Genes: PP_1720
2. C37-phenolphthiodiolenone synthase (RXN-17246)
   19-(4-hydroxyphenyl)nonadecanoyl adenylate + 2 (S)-methylmalonyl-CoA + 3 malonyl-CoA + 5 NADPH + 9 H+ + ACP => AMP + C37-phenolcarboxyphthiodiolenone-PpsAE + 5 CO2 + 5 CoA + 5 NADP+ + 2 H2O  (system)
   Genes: PP_1720

glutathione degradation (DUG pathway - yeast)
1. cysteinylglycine dipeptidase;Cys-Gly metallodipeptidase (RXN-6622), EC 3.4.13.18
   L-cysteinyl-glycine + H2O => L-cysteine + glycine  (system)
   Genes: PP_0980 or PP_2017

gamma-glutamyl cycle
1. cysteinylglycine dipeptidase;Cys-Gly metallodipeptidase (RXN-6622), EC 3.4.13.18
   L-cysteinyl-glycine + H2O => L-cysteine + glycine  (system)
   Genes: PP_0980 or PP_2017

tetrahydrofolate salvage from 5,10-methenyltetrahydrofolate
1. 5,10-methenyl-tetrahydropteroyl-[gamma-Glu] 5-hydrolase (decyclizing);methenyl tetrahydrofolate cyclohydrolase;5,10-methenyltetrahydrofolate 5-hydrolase (decyclizing);methenyltetrahydrofolate cyclohydrolase (METHENYLTHFCYCLOHYDRO-RXN), EC 3.5.4.9
   5-10-METHENYL-THF-GLU-N + H2O <=> FORMYL-THF-GLU-N + H+  (system)
   Genes: PP_1945 or PP_2265
2. phosphoribosylglycinamide formyltransferase (GART-RXN), EC 2.1.2.2
   N1-(5-phospho-beta-D-ribosyl)glycinamide + FORMYL-THF-GLU-N <=> N2-formyl-N1-(5-phospho-beta-D-ribosyl)glycinamide + H+ + H4PteGlun  (system)
   Genes: PP_1664

trans-cinnamoyl-CoA biosynthesis
1. cinnamate:CoA ligase;trans-cinnamate:CoA ligase (RXN-2001)
   ATP + CoA + trans-cinnamate => AMP + (E)-cinnamoyl-CoA + diphosphate  (system)
   Genes: PP_2795 or PP_3553

ammonia assimilation cycle I
1. glutamine synthetase;cytosolic glutamine synthetase;L-glutamine synthetase (GLUTAMINESYN-RXN), EC 6.3.1.2
   ammonium + ATP + L-glutamate => ADP + L-glutamine + H+ + phosphate  (system)
   Genes: PP_5046
2. glutamate synthase (NADH-dependent) (GLUTAMATE-SYNTHASE-NADH-RXN), EC 1.4.1.14
   2-oxoglutarate + L-glutamine + NADH + H+ => 2 L-glutamate + NAD+  (system)
   Genes: PP_1060

ammonia assimilation cycle II
1. glutamine synthetase;cytosolic glutamine synthetase;L-glutamine synthetase (GLUTAMINESYN-RXN), EC 6.3.1.2
   ammonium + ATP + L-glutamate => ADP + L-glutamine + H+ + phosphate  (system)
   Genes: PP_5046

L-glutamine biosynthesis I
1. glutamine synthetase;cytosolic glutamine synthetase;L-glutamine synthetase (GLUTAMINESYN-RXN), EC 6.3.1.2
   ammonium + ATP + L-glutamate => ADP + L-glutamine + H+ + phosphate  (system)
   Genes: PP_5046

nitrate reduction II (assimilatory)
1. glutamine synthetase;cytosolic glutamine synthetase;L-glutamine synthetase (GLUTAMINESYN-RXN), EC 6.3.1.2
   ammonium + ATP + L-glutamate => ADP + L-glutamine + H+ + phosphate  (system)
   Genes: PP_5046
2. ferredoxin--nitrite reductase (FERREDOXIN--NITRITE-REDUCTASE-RXN), EC 1.7.7.1
   nitrite + 8 H+ + 6 Reduced-ferredoxins => ammonium + 6 Oxidized-ferredoxins + 2 H2O  (system)
   Genes: PP_4829

apicidin biosynthesis
1. 1-piperideine 6-carboxylate reductase;tetrahydropiperidine-2-carboxylate reductase;L-piperideine 6-carboxylate reductase (RXN-16267)
   1-piperideine 6-carboxylate + NADPH + 2 H+ => L-pipecolate + NADP+  (system)
   Genes: PP_5095
   Evidence: PMID 24431009

apicidin F biosynthesis
1. 1-piperideine 6-carboxylate reductase;tetrahydropiperidine-2-carboxylate reductase;L-piperideine 6-carboxylate reductase (RXN-16267)
   1-piperideine 6-carboxylate + NADPH + 2 H+ => L-pipecolate + NADP+  (system)
   Genes: PP_5095
   Evidence: PMID 24431009

L-alanine degradation II (to D-lactate)
1. alanine:2-oxoglutarate aminotransferase;alanine aminotransferase;L-alanine:2-oxoglutarate aminotransferase;alanine transaminase;glutamatemdashpyruvate aminotransferase (ALANINE-AMINOTRANSFERASE-RXN), EC 2.6.1.2
   2-oxoglutarate + L-alanine <=> L-glutamate + pyruvate  (system)
   Genes: PP_0817 or PP_1872
2. D-lactate dehydrogenase (DLACTDEHYDROGNAD-RXN), EC 1.1.1.28
   NADH + H+ + pyruvate => (R)-lactate + NAD+  (system)
   Genes: PP_1649 or PP_3225

L-alanine degradation III
1. alanine:2-oxoglutarate aminotransferase;alanine aminotransferase;L-alanine:2-oxoglutarate aminotransferase;alanine transaminase;glutamatemdashpyruvate aminotransferase (ALANINE-AMINOTRANSFERASE-RXN), EC 2.6.1.2
   2-oxoglutarate + L-alanine <=> L-glutamate + pyruvate  (system)
   Genes: PP_0817 or PP_1872

L-alanine biosynthesis II
1. alanine:2-oxoglutarate aminotransferase;alanine aminotransferase;L-alanine:2-oxoglutarate aminotransferase;alanine transaminase;glutamatemdashpyruvate aminotransferase (ALANINE-AMINOTRANSFERASE-RXN), EC 2.6.1.2
   2-oxoglutarate + L-alanine <=> L-glutamate + pyruvate  (system)
   Genes: PP_0817 or PP_1872

stearate biosynthesis II (bacteria and plants)
1. (R)-3-hydroxystearoyl-[acp] reductase;(R)-3-hydroxystearoyl-[acyl-carrier-protein]:NADP+ oxidoreductase (RXN-9633), EC 2.3.1.86, 1.1.1.100
   3-Oxostearoyl-[acp] + NADPH + H+ => NADP+ + O-(S-3R-hydroxyoctadecanoylpantetheine-4'-phosphoryl)-L-serine residue  (system)
   Genes: PP_2783

stearate biosynthesis III (fungi)
1. (R)-3-hydroxystearoyl-[acp] reductase;(R)-3-hydroxystearoyl-[acyl-carrier-protein]:NADP+ oxidoreductase (RXN-9633), EC 2.3.1.86, 1.1.1.100
   3-Oxostearoyl-[acp] + NADPH + H+ => NADP+ + O-(S-3R-hydroxyoctadecanoylpantetheine-4'-phosphoryl)-L-serine residue  (system)
   Genes: PP_2783

palmitoleate biosynthesis II (plants and bacteria)
1. palmitoleoyl-[acp] thioesterase (RXN-9550), EC 3.1.2.14
   O-(S-9Z-hexadecenoylpantetheine-4'-phosphoryl)-L-serine residue + H2O => Acyl carrier protein + palmitoleate + H+  (system)
   Genes: PP_2318

heme b biosynthesis IV (Gram-positive bacteria)
1. uroporphyrinogen decarboxylase;uroporphyrinogen-III decarboxylase;uroporphyrinogen III decarboxylase (UROGENDECARBOX-RXN), EC 4.1.1.37
   4 H+ + uroporphyrinogen-III => 4 CO2 + coproporphyrinogen III  (system)
   Genes: PP_5074

UDP-N-acetyl-alpha-D-quinovosamine biosynthesis
1. UDP-N-acetylglucosamine C-6 dehydratase;UDP-N-acetylglucosamine 4,6-dehydratase (configuration-retaining) (RXN-13252), EC 4.2.1.135
   UDP-N-acetyl-alpha-D-glucosamine => UDP-2-acetamido-2,6-dideoxy-alpha-D-xylo-hex4-ulose + H2O  (system)
   Genes: PP_1805
   Evidence: PMID 6286454, 16286454, 21506607
2. UDP-N-acetyl-alpha-D-quinovosamine dehydrogenase (RXN-14767)
   UDP-2-acetamido-2,6-dideoxy-alpha-D-xylo-hex4-ulose + NADH-P-OR-NOP + H+ => UDP-N-acetyl-alpha-D-quinovosamine + NAD(P)+  (system)
   Genes: PP_1803
   Evidence: PMID 10627048

3-hydroxyquinaldate biosynthesis
1. L-tryptophyl-[tryptophyl-carrier protein] beta-monooxygenase (RXN-17147)
   NADPH + oxygen + H+ + O-[S-(L-tryptophyl)pantetheine-4'-phosphoryl]-L-serine residue => Beta-hydroxy-Trp-Tryptophanyl-CP + NADP+ + H2O  (system)
   Genes: PP_1950

quinoxaline-2-carboxylate biosynthesis
1. L-tryptophyl-[tryptophyl-carrier protein] beta-monooxygenase (RXN-17147)
   NADPH + oxygen + H+ + O-[S-(L-tryptophyl)pantetheine-4'-phosphoryl]-L-serine residue => Beta-hydroxy-Trp-Tryptophanyl-CP + NADP+ + H2O  (system)
   Genes: PP_1950

nicotinate degradation II
1. maleamate amidohydrolase (RXN-646), EC 3.5.1.107
   maleamate + H2O => ammonium + maleate  (system)
   Genes: PP_3941
2. maleate isomerase;maleate cis-trans isomerase (MALEATE-ISOMERASE-RXN), EC 5.2.1.1
   maleate <=> fumarate  (system)
   Genes: PP_3942

alginate biosynthesis I (algal)
1. mannuronan C-5 epimerase;mannuronan C5 epimerase (RXN-9839), EC 5.1.3.37
   Poly-beta-D-Mannuronate => (alginate)n  (system)
   Genes: PP_1283
2. GDP-mannose 6-dehydrogenase;GDP-mannose dehydrogenase (GDP-MANNOSE-6-DEHYDROGENASE-RXN), EC 1.1.1.132
   GDP-alpha-D-mannose + 2 NAD+ + H2O => GDP-alpha-D-mannuronate + 2 NADH + 3 H+  (system)
   Genes: PP_1288

superpathway of glycolysis and Entner-Doudoroff
1. glucose-6-phosphate dehydrogenase;glucose-6-phosphate 1-dehydrogenase;NADP+-dependent glucose-6-phosphate dehydrogenase (GLU6PDEHYDROG-RXN), EC 1.1.1.49
   D-glucose-6-phosphate + NADP+ => 6-phospho D-glucono-1,5-lactone + NADPH + H+  (system)
   Genes: PP_1022 or PP_4042 or PP_5351
2. 6-phosphogluconolactonase (6PGLUCONOLACT-RXN), EC 3.1.1.31
   6-phospho D-glucono-1,5-lactone + H2O => D-gluconate 6-phosphate + H+  (system)
   Genes: PP_1023 or PP_2021

rhizocticin A and B biosynthesis
1. phosphonoacetaldehyde aldolase (RXN-15545)
   phosphonoacetaldehyde + oxaloacetate + H+ => CO2 + 2-keto-4-hydroxy-5-phosphonopentanoate  (system)
   Genes: PP_1791
   Evidence: PMID 20142038

indole-3-acetate biosynthesis III (bacteria)
1. tryptophan 2-monooxygenase;tryptophan 2'-monooxygenase (TRYPTOPHAN-2-MONOOXYGENASE-RXN), EC 1.13.12.3
   oxygen + L-tryptophan => CO2 + indole-3-acetamide + H2O  (system)
   Genes: PP_0383

theophylline degradation
1. 1-methylxanthine demethylase (RXN-13111), EC 1.14.13.178
   1-methylxanthine + NADH-P-OR-NOP + oxygen + H+ => formaldehyde + NAD(P)+ + H2O + xanthine  (system)
   Genes: PP_3212
   Evidence: PMID 22328667
2. theophylline N1-demethylase (RXN-13108), EC 1.14.13.178
   theophylline + NADH-P-OR-NOP + oxygen + H+ => 3-methylxanthine + formaldehyde + NAD(P)+ + H2O  (system)
   Genes: PP_3212
   Evidence: PMID 22328667

superpathway of fatty acid biosynthesis initiation (E. coli)
1. acetoacetyl-[acp] synthase;;3-oxoacyl-[acyl-carrier-protein] synthase (3-OXOACYL-ACP-SYNTH-BASE-RXN), EC 2.3.1.179, 2.3.1.41, 2.3.1.85, 2.3.1.86
   Acetyl-ACP + Malonyl-acyl-carrierprotein- + H+ => Acyl carrier protein + Acetoacetyl-ACP + CO2  (system)
   Genes: PP_1916 or PP_4175
2. [acyl-carrier-protein] S-acetyltransferase;acetyl CoA:ACP transacylase;acetyl-CoA:ACP transacylase (ACP-S-ACETYLTRANSFER-RXN), EC 2.3.1.86, 2.3.1.85, 2.3.1.38
   acetyl-CoA + Acyl carrier protein <=> Acetyl-ACP + CoA  (system)
   Genes: PP_4379

fatty acid biosynthesis initiation II
1. acetoacetyl-[acp] synthase;;3-oxoacyl-[acyl-carrier-protein] synthase (3-OXOACYL-ACP-SYNTH-BASE-RXN), EC 2.3.1.179, 2.3.1.41, 2.3.1.85, 2.3.1.86
   Acetyl-ACP + Malonyl-acyl-carrierprotein- + H+ => Acyl carrier protein + Acetoacetyl-ACP + CO2  (system)
   Genes: PP_1916 or PP_4175
2. [acyl-carrier-protein] S-acetyltransferase;acetyl CoA:ACP transacylase;acetyl-CoA:ACP transacylase (ACP-S-ACETYLTRANSFER-RXN), EC 2.3.1.86, 2.3.1.85, 2.3.1.38
   acetyl-CoA + Acyl carrier protein <=> Acetyl-ACP + CoA  (system)
   Genes: PP_4379

fatty acid biosynthesis initiation III
1. malonyl-ACP decarboxylase (MALONYL-ACPDECARBOX-RXN)
   Malonyl-acyl-carrierprotein- + H+ => Acetyl-ACP + CO2  (system)
   Genes: PP_4175
2. acetoacetyl-[acp] synthase;;3-oxoacyl-[acyl-carrier-protein] synthase (3-OXOACYL-ACP-SYNTH-BASE-RXN), EC 2.3.1.179, 2.3.1.41, 2.3.1.85, 2.3.1.86
   Acetyl-ACP + Malonyl-acyl-carrierprotein- + H+ => Acyl carrier protein + Acetoacetyl-ACP + CO2  (system)
   Genes: PP_1916 or PP_4175

beta-D-galactosaminyl-(1rarr3)-N-acetyl-alpha-D-galactosamine biosynthesis
1. UDP-N-acetylglucosaminemdashundecaprenyl-phosphate N-acetylglucosaminephosphotransferase;undecaprenyl-phosphate N-acetylglucosaminyl 1-phosphate transferase (GLCNACPTRANS-RXN), EC 2.7.8.33
   di-trans,octa-cis-undecaprenyl phosphate + UDP-N-acetyl-alpha-D-glucosamine => N-acetyl-alpha-D-glucosaminyldiphospho-ditrans,octacis-undecaprenol + UMP  (system)
   Genes: PP_1804

Escherichia coli serotype O86 O-antigen biosynthesis
1. UDP-N-acetylglucosaminemdashundecaprenyl-phosphate N-acetylglucosaminephosphotransferase;undecaprenyl-phosphate N-acetylglucosaminyl 1-phosphate transferase (GLCNACPTRANS-RXN), EC 2.7.8.33
   di-trans,octa-cis-undecaprenyl phosphate + UDP-N-acetyl-alpha-D-glucosamine => N-acetyl-alpha-D-glucosaminyldiphospho-ditrans,octacis-undecaprenol + UMP  (system)
   Genes: PP_1804

enterobacterial common antigen biosynthesis
1. UDP-N-acetylglucosaminemdashundecaprenyl-phosphate N-acetylglucosaminephosphotransferase;undecaprenyl-phosphate N-acetylglucosaminyl 1-phosphate transferase (GLCNACPTRANS-RXN), EC 2.7.8.33
   di-trans,octa-cis-undecaprenyl phosphate + UDP-N-acetyl-alpha-D-glucosamine => N-acetyl-alpha-D-glucosaminyldiphospho-ditrans,octacis-undecaprenol + UMP  (system)
   Genes: PP_1804

acetan biosynthesis
1. undecaprenyl-phosphate glucose phosphotransferase (RXN-11791), EC 2.7.8.31
   UDP-alpha-D-glucose + di-trans,octa-cis-undecaprenyl phosphate => alpha-D-glucopyranosyl-diphosphoundecaprenol + UMP  (system)
   Genes: PP_3142

xanthan biosynthesis
1. undecaprenyl-phosphate glucose phosphotransferase (RXN-11791), EC 2.7.8.31
   UDP-alpha-D-glucose + di-trans,octa-cis-undecaprenyl phosphate => alpha-D-glucopyranosyl-diphosphoundecaprenol + UMP  (system)
   Genes: PP_3142

L-lysine degradation X
1. succinyl-CoA-glutarate CoA-transferase (RXN-14724), EC 2.8.3.13
   glutarate + succinyl-CoA => glutaryl-CoA + succinate  (system)
   Genes: PP_3393
   Evidence: PMID 1610380
2. lysine decarboxylase;L-lysine decarboxylase (LYSDECARBOX-RXN), EC 4.1.1.18
   L-lysine + H+ => cadaverine + CO2  (system)
   Genes: PP_0864

L-lysine degradation IV
1. succinyl-CoA-glutarate CoA-transferase (RXN-14724), EC 2.8.3.13
   glutarate + succinyl-CoA => glutaryl-CoA + succinate  (system)
   Genes: PP_3393
   Evidence: PMID 1610380

pyruvate fermentation to (S)-acetoin
1. alpha-acetolactate synthase;(S)-2-acetolactate synthase;pyruvate:pyruvate acetaldehydetransferase (decarboxylating) (ACETOLACTSYN-RXN), EC 2.2.1.6
   H+ + 2 pyruvate => (S)-2-acetolactate + CO2  (system)
   Genes: PP_1394 or PP_3723 or PP_4679 or PP_4680

pyruvate fermentation to  (R)-acetoin II
1. alpha-acetolactate synthase;(S)-2-acetolactate synthase;pyruvate:pyruvate acetaldehydetransferase (decarboxylating) (ACETOLACTSYN-RXN), EC 2.2.1.6
   H+ + 2 pyruvate => (S)-2-acetolactate + CO2  (system)
   Genes: PP_1394 or PP_3723 or PP_4679 or PP_4680

methyl parathion degradation
1. methyl parathion hydrolase (RXN-8743), EC 3.1.8.1
   methyl parathion + H2O => dimethylthiophosphate + 4-nitrophenol + 2 H+  (system)
   Genes: PP_1952

L-arginine degradation VII (arginase 3 pathway)
1. ornithine cyclodeaminase (ORNITHINE-CYCLODEAMINASE-RXN), EC 4.3.1.12
   L-ornithine => ammonium + L-proline  (system)
   Genes: PP_3533

L-ornithine degradation I (L-proline biosynthesis)
1. ornithine cyclodeaminase (ORNITHINE-CYCLODEAMINASE-RXN), EC 4.3.1.12
   L-ornithine => ammonium + L-proline  (system)
   Genes: PP_3533

pyrroloquinoline quinone biosynthesis
1. glutamate-tyrosine ligase (RXN-11176)
   Oxidized-flavodoxins + EXXXY peptide => E-Y cross-linked EXXXY peptide + Reduced-flavodoxins  (system)
   Genes: PP_0376
   Evidence: PMID 18371220
2. pyrroloquinoline-quinone synthase (RXN-11181), EC 1.3.3.11
   6-(2-amino-2-carboxyethyl)-7,8-dioxo-1,2,3,4,7,8-hexahydroquinoline 2,4-dicarboxylate + 3 oxygen => 2 hydrogen peroxide + pyrroloquinoline quinone + H+ + 2 H2O  (system)
   Genes: PP_0378
   Evidence: PMID 18371220

leucine degradation IV
1. leucine transaminase;L-leucine:2-oxoglutarate aminotransferas;L-leucine:2-oxoglutarate aminotransferase;leucine aminotransferase (BRANCHED-CHAINAMINOTRANSFERLEU-RXN), EC 2.6.1.6, 2.6.1.42
   2-oxoglutarate + L-leucine <=> 4-methyl-2-oxopentanoate + L-glutamate  (system)
   Genes: PP_1972 or PP_3590

L-leucine degradation III
1. leucine transaminase;L-leucine:2-oxoglutarate aminotransferas;L-leucine:2-oxoglutarate aminotransferase;leucine aminotransferase (BRANCHED-CHAINAMINOTRANSFERLEU-RXN), EC 2.6.1.6, 2.6.1.42
   2-oxoglutarate + L-leucine <=> 4-methyl-2-oxopentanoate + L-glutamate  (system)
   Genes: PP_1972 or PP_3590

jasmonoyl-L-isoleucine inactivation
1. jasmonoyl-L-isoleucine hydrolase;12-hydroxyjasmonoyl-L-isoleucine hydrolase (RXN-18481), EC 3.5.1.127
   (+)-7-epi-12-hydroxyjasmonoyl-L-isoleucine + H2O => cis-tuberonic acid + L-isoleucine  (system)
   Genes: PP_5078

fatty acid alpha-oxidation II
1. 2-methyl branched fatty aldehyde dehydrogenase (RXN66-472), EC 1.2.1.3
   2-Me-Branched-234-Sat-FALD + NAD+ + H2O => 2-Me-Branched-234-Sat-FA + NADH + 2 H+  (system)
   Genes: PP_5120

phosphopantothenate biosynthesis III (archaebacteria)
1. 2-dehydropantoate 2-reductase (2-DEHYDROPANTOATE-REDUCT-RXN), EC 1.1.1.169
   2-dehydropantoate + NADPH + H+ => (R)-pantoate + NADP+  (system)
   Genes: PP_1351

4-ethylphenol degradation (anaerobic)
1. 4-hydroxybenzoyl-acetyl-CoA synthetase (RXN-9834)
   ATP + CoA + 4-hydroxybenzoyl-acetate => AMP + 4-hydroxybenzoyl-acetyl-CoA + diphosphate  (system)
   Genes: PP_3071
2. 4-hydroxybenzoyl-CoA reductase (OHBENZCOARED-RXN), EC 1.3.7.9
   4-hydroxybenzoyl-CoA + 2 H+ + Reduced-2-4Fe-4S-Ferredoxins => benzoyl-CoA + Oxidized-2-4Fe-4S-Ferredoxins + H2O  (system)
   Genes: PP_4233

2-aminoethylphosphonate degradation II
1. 2-aminoethylphosphonate aminotransferase (2.6.1.37-RXN), EC 2.6.1.37
   (2-aminoethyl)phosphonate + pyruvate <=> phosphonoacetaldehyde + L-alanine  (system)
   Genes: PP_2209

L-lyxonate degradation
1. 2-ketoglutarate semialdehyde dehydrogenase;alpha-ketoglutaric semialdehyde dehydrogenase (RXN-8775)
   2,5-dioxopentanoate + NAD(P)+ + H2O => 2-oxoglutarate + NADH-P-OR-NOP + 2 H+  (system)
   Genes: PP_2585 or PP_3602

L-arabinose degradation III
1. 2-ketoglutarate semialdehyde dehydrogenase;alpha-ketoglutaric semialdehyde dehydrogenase (RXN-8775)
   2,5-dioxopentanoate + NAD(P)+ + H2O => 2-oxoglutarate + NADH-P-OR-NOP + 2 H+  (system)
   Genes: PP_2585 or PP_3602

styrene degradation
1. phenylacetaldehyde dehydrogenase (PHENDEHYD-RXN), EC 1.2.1.39
   NAD+ + phenylacetaldehyde + H2O <=> NADH + phenylacetate + 2 H+  (system)
   Genes: PP_3463 or PP_5120

phenylethylamine degradation II
1. phenylethylamine dehydrogenase;2-phnylethylamine dehydrogenase (RXN-11510)
   an oxidized electron carrier + 2-phenylethylamine + H2O => ammonium + A(H2) + phenylacetaldehyde  (system)
   Genes: PP_3459 or PP_3460 or PP_5602
2. phenylacetaldehyde dehydrogenase (PHENDEHYD-RXN), EC 1.2.1.39
   NAD+ + phenylacetaldehyde + H2O <=> NADH + phenylacetate + 2 H+  (system)
   Genes: PP_3463 or PP_5120

L-phenylalanine degradation IV (mammalian, via side chain)
1. phenylacetaldehyde dehydrogenase (PHENDEHYD-RXN), EC 1.2.1.39
   NAD+ + phenylacetaldehyde + H2O <=> NADH + phenylacetate + 2 H+  (system)
   Genes: PP_3463 or PP_5120
2. phenylacetyl-CoA ligase;phenylacetate-CoA ligase (RXN-10819), EC 6.2.1.30
   ATP + CoA + phenylacetate => AMP + phenylacetyl-CoA + diphosphate  (system)
   Genes: PP_3279

phenylethylamine degradation I
1. phenylacetaldehyde dehydrogenase (PHENDEHYD-RXN), EC 1.2.1.39
   NAD+ + phenylacetaldehyde + H2O <=> NADH + phenylacetate + 2 H+  (system)
   Genes: PP_3463 or PP_5120

D-cycloserine biosynthesis
1. L-arginine Nomega-oxidase (RXN-12537)
   2-oxoglutarate + L-arginine + oxygen => CO2 + Nomega-hydroxy-L-arginine + succinate  (system)
   Genes: PP_2389
2. serine acetyltransferase;serine O-acetyltransferase (SERINE-O-ACETTRAN-RXN), EC 2.3.1.30
   acetyl-CoA + L-serine => O-acetyl-L-serine + CoA  (system)
   Genes: PP_0228 or PP_0840 or PP_1110

cholesterol degradation to androstenedione I (cholesterol oxidase)
1. cholestenone isomerase;cholest-5-en-3-one isomerase (RXN-12694), EC 5.3.3.1
   cholest-5-en-3-one => cholest-4-en-3-one  (system)
   Genes: PP_2986

mycolate biosynthesis
1. cis,cis-delta17,29-C48:2-[acyl-carrier protein]:malonyl-[acyl-carrier protein] malonyltransferase;beta ketoacyl-acyl carrier protein synthase II (RXN1G-883)
   Malonyl-acyl-carrierprotein- + H+ + a cis,cis-delta17,29-C48:2-[acp] => Acyl carrier protein + CO2 + a cis,cis-delta19,31-3-oxo-C50:2-[acp]  (system)
   Genes: PP_2432
2. beta ketoacyl-acyl carrier protein synthase II;cis,cis-delta15,33-C52:2-[acyl-carrier protein]:malonyl-[acyl-carrier protein] malonyltransferase (RXN1G-94)
   Malonyl-acyl-carrierprotein- + H+ + a cis,cis-delta15,33-C52:2-[acp] => Acyl carrier protein + CO2 + a cis,cis-delta17,35-3-oxo-C54:2-[acp]  (system)
   Genes: PP_4274

triclosan resistance
1. enoyl-[acyl-carrier-protein] reductase (NADH) (RXN-17126)
   NAD+ + Saturated-Fatty-Acyl-ACPs <=> NADH + H+ + trans-2,3-Dehydroacyl-[acyl-carrier protein]  (system)
   Genes: PP_4635

salinosporamide A biosynthesis
1. 4-chloro-3-hydroxybutyryl-CoA dehydratase (RXN-11719)
   4-chloro-3-hydroxybutyryl-CoA => 4-chloro-crotonyl-CoA + H2O  (system)
   Genes: PP_4817
   Evidence: PMID 19590008
2. chorismate mutase (CHORISMATEMUT-RXN), EC 5.4.99.5
   chorismate <=> prephenate  (system)
   Genes: PP_1769

lipoate biosynthesis and incorporation III (Bacillus)
1. lipoyl synthase (RXN0-949), EC 2.8.1.8
   Octanoylated-domains + 2 Reduced-2Fe-2S-Ferredoxins + 2 S-adenosyl-L-methionine + 2 S-sulfanyl-[sulfur acceptor] => 2 5'-deoxyadenosine + Lipoyl-Protein-N6-lipoyllysine + 2 L-methionine + 2 Oxidized-2Fe-2S-Ferredoxins + 2 Unsulfurated-Sulfur-Acceptors  (system)
   Genes: PP_4800

lipoate biosynthesis and incorporation II
1. lipoyl synthase (RXN0-949), EC 2.8.1.8
   Octanoylated-domains + 2 Reduced-2Fe-2S-Ferredoxins + 2 S-adenosyl-L-methionine + 2 S-sulfanyl-[sulfur acceptor] => 2 5'-deoxyadenosine + Lipoyl-Protein-N6-lipoyllysine + 2 L-methionine + 2 Oxidized-2Fe-2S-Ferredoxins + 2 Unsulfurated-Sulfur-Acceptors  (system)
   Genes: PP_4800

L-lysine biosynthesis IV
1. alpha-aminoadipate aminotransferase;L-2-aminoadipate aminotransferase;2-aminoadipate-2-oxoglutarate aminotransferase (2-AMINOADIPATE-AMINOTRANSFERASE-RXN), EC 2.6.1.39
   2-oxoglutarate + L-2-aminoadipate <=> 2-oxoadipate + L-glutamate  (system)
   Genes: PP_1109 or PP_2542 or PP_2642 or PP_3544 or PP_4197 or PP_5275 or PP_5342

ethylene glycol biosynthesis (engineered)
1. glycolaldehyde reductase (RXN-14023), EC 1.1.1.2
   glycolaldehyde + NADPH + H+ => ethylene glycol + NADP+  (system)
   Genes: PP_2492

trehalose biosynthesis IV
1. trehalose synthase (5.4.99.16-RXN), EC 5.4.99.16
   Maltose <=> alpha,alpha-trehalose  (system)
   Genes: PP_2918 or PP_4059

6-hydroxymethyl-dihydropterin diphosphate biosynthesis V (Pyrococcus)
1. 6-hydroxymethyl-7,8-dihydropterin pyrophosphokinase;ATP:2-amino-4-hydroxy-6-hydroxymethyl-7,8-dihydropteridine 6-diphosphotransferase;2-amino-4-hydroxy-6-hydroxymethyldihydropteridine pyrophosphokinase;2-amino-4-hydroxy-6-hydroxymethyldihydropteridine diphosphokinase (H2PTERIDINEPYROPHOSPHOKIN-RXN), EC 2.7.6.3
   6-(hydroxymethyl)-7,8-dihydropterin + ATP => AMP + (7,8-dihydropterin-6-yl)methyl diphosphate + H+  (system)
   Genes: PP_4698

6-hydroxymethyl-dihydropterin diphosphate biosynthesis II (Methanocaldococcus)
1. dihydroneopterin aldolase;7,8-dihydroneopterin aldolase (H2NEOPTERINALDOL-RXN), EC 4.1.2.25
   7,8-dihydroneopterin => 6-(hydroxymethyl)-7,8-dihydropterin + glycolaldehyde  (system)
   Genes: PP_0392
2. 6-hydroxymethyl-7,8-dihydropterin pyrophosphokinase;ATP:2-amino-4-hydroxy-6-hydroxymethyl-7,8-dihydropteridine 6-diphosphotransferase;2-amino-4-hydroxy-6-hydroxymethyldihydropteridine pyrophosphokinase;2-amino-4-hydroxy-6-hydroxymethyldihydropteridine diphosphokinase (H2PTERIDINEPYROPHOSPHOKIN-RXN), EC 2.7.6.3
   6-(hydroxymethyl)-7,8-dihydropterin + ATP => AMP + (7,8-dihydropterin-6-yl)methyl diphosphate + H+  (system)
   Genes: PP_4698

acetoin degradation
1. acetoin dehydrogenase (RXN-9718), EC 2.3.1.190
   ACTN + CoA + NAD+ => acetaldehyde + acetyl-CoA + NADH + H+  (system)
   Genes: PP_0553 or PP_0555

sulfate reduction V (dissimilatory, to thiosulfate)
1. sulfate adenylyltransferase;ATP sulfurylase (SULFATE-ADENYLYLTRANS-RXN), EC 2.7.7.4
   ATP + H+ + sulfate <=> adenosine 5'-phosphosulfate + diphosphate  (system)
   Genes: PP_1303 or PP_1304

sulfate reduction IV (dissimilatory, to hydrogen sufide))
1. sulfate adenylyltransferase;ATP sulfurylase (SULFATE-ADENYLYLTRANS-RXN), EC 2.7.7.4
   ATP + H+ + sulfate <=> adenosine 5'-phosphosulfate + diphosphate  (system)
   Genes: PP_1303 or PP_1304

sulfate reduction III (assimilatory)
1. sulfate adenylyltransferase;ATP sulfurylase (SULFATE-ADENYLYLTRANS-RXN), EC 2.7.7.4
   ATP + H+ + sulfate <=> adenosine 5'-phosphosulfate + diphosphate  (system)
   Genes: PP_1303 or PP_1304

sulfate activation for sulfonation
1. sulfate adenylyltransferase;ATP sulfurylase (SULFATE-ADENYLYLTRANS-RXN), EC 2.7.7.4
   ATP + H+ + sulfate <=> adenosine 5'-phosphosulfate + diphosphate  (system)
   Genes: PP_1303 or PP_1304

sulfite oxidation III
1. sulfate adenylyltransferase;ATP sulfurylase (SULFATE-ADENYLYLTRANS-RXN), EC 2.7.7.4
   ATP + H+ + sulfate <=> adenosine 5'-phosphosulfate + diphosphate  (system)
   Genes: PP_1303 or PP_1304

8-amino-7-oxononanoate biosynthesis II
1. 8-amino-7-oxononanoate synthase (RXN-11484), EC 2.3.1.47
   L-alanine + H+ + 7-Hydroxy-7-oxoheptanoyl-[acyl-carrier protein] => 8-amino-7-oxononanoate + Acyl carrier protein + CO2  (system)
   Genes: PP_0363

flavonoid biosynthesis
1. 4-coumarate coenzyme A ligase;4-coumarate:CoA ligase;4-coumaroyl-CoA synthetase;4-coumarate-CoA ligase;4-coumarate--CoA ligase (4-COUMARATE--COA-LIGASE-RXN), EC 6.2.1.12
   ATP + CoA + 4-coumarate => AMP + 4-coumaroyl-CoA + diphosphate  (system)
   Genes: PP_2795 or PP_3356 or PP_3553

6-gingerol analog biosynthesis (engineered)
1. 4-coumarate coenzyme A ligase;4-coumarate:CoA ligase;4-coumaroyl-CoA synthetase;4-coumarate-CoA ligase;4-coumarate--CoA ligase (4-COUMARATE--COA-LIGASE-RXN), EC 6.2.1.12
   ATP + CoA + 4-coumarate => AMP + 4-coumaroyl-CoA + diphosphate  (system)
   Genes: PP_2795 or PP_3356 or PP_3553

phenylpropanoid biosynthesis
1. 4-coumarate coenzyme A ligase;4-coumarate:CoA ligase;4-coumaroyl-CoA synthetase;4-coumarate-CoA ligase;4-coumarate--CoA ligase (4-COUMARATE--COA-LIGASE-RXN), EC 6.2.1.12
   ATP + CoA + 4-coumarate => AMP + 4-coumaroyl-CoA + diphosphate  (system)
   Genes: PP_2795 or PP_3356 or PP_3553

coumarins biosynthesis (engineered)
1. 4-coumarate coenzyme A ligase;4-coumarate:CoA ligase;4-coumaroyl-CoA synthetase;4-coumarate-CoA ligase;4-coumarate--CoA ligase (4-COUMARATE--COA-LIGASE-RXN), EC 6.2.1.12
   ATP + CoA + 4-coumarate => AMP + 4-coumaroyl-CoA + diphosphate  (system)
   Genes: PP_2795 or PP_3356 or PP_3553

naringenin biosynthesis (engineered)
1. 4-coumarate coenzyme A ligase;4-coumarate:CoA ligase;4-coumaroyl-CoA synthetase;4-coumarate-CoA ligase;4-coumarate--CoA ligase (4-COUMARATE--COA-LIGASE-RXN), EC 6.2.1.12
   ATP + CoA + 4-coumarate => AMP + 4-coumaroyl-CoA + diphosphate  (system)
   Genes: PP_2795 or PP_3356 or PP_3553

4-coumarate degradation (anaerobic)
1. 4-coumarate coenzyme A ligase;4-coumarate:CoA ligase;4-coumaroyl-CoA synthetase;4-coumarate-CoA ligase;4-coumarate--CoA ligase (4-COUMARATE--COA-LIGASE-RXN), EC 6.2.1.12
   ATP + CoA + 4-coumarate => AMP + 4-coumaroyl-CoA + diphosphate  (system)
   Genes: PP_2795 or PP_3356 or PP_3553
2. 4-hydroxybenzoyl-CoA reductase (OHBENZCOARED-RXN), EC 1.3.7.9
   4-hydroxybenzoyl-CoA + 2 H+ + Reduced-2-4Fe-4S-Ferredoxins => benzoyl-CoA + Oxidized-2-4Fe-4S-Ferredoxins + H2O  (system)
   Genes: PP_4233

umbelliferone biosynthesis
1. 4-coumarate coenzyme A ligase;4-coumarate:CoA ligase;4-coumaroyl-CoA synthetase;4-coumarate-CoA ligase;4-coumarate--CoA ligase (4-COUMARATE--COA-LIGASE-RXN), EC 6.2.1.12
   ATP + CoA + 4-coumarate => AMP + 4-coumaroyl-CoA + diphosphate  (system)
   Genes: PP_2795 or PP_3356 or PP_3553

4-hydroxybenzoate biosynthesis V
1. 4-coumarate coenzyme A ligase;4-coumarate:CoA ligase;4-coumaroyl-CoA synthetase;4-coumarate-CoA ligase;4-coumarate--CoA ligase (4-COUMARATE--COA-LIGASE-RXN), EC 6.2.1.12
   ATP + CoA + 4-coumarate => AMP + 4-coumaroyl-CoA + diphosphate  (system)
   Genes: PP_2795 or PP_3356 or PP_3553

phaselate biosynthesis
1. 4-coumarate coenzyme A ligase;4-coumarate:CoA ligase;4-coumaroyl-CoA synthetase;4-coumarate-CoA ligase;4-coumarate--CoA ligase (4-COUMARATE--COA-LIGASE-RXN), EC 6.2.1.12
   ATP + CoA + 4-coumarate => AMP + 4-coumaroyl-CoA + diphosphate  (system)
   Genes: PP_2795 or PP_3356 or PP_3553

xanthohumol biosynthesis
1. 4-coumarate coenzyme A ligase;4-coumarate:CoA ligase;4-coumaroyl-CoA synthetase;4-coumarate-CoA ligase;4-coumarate--CoA ligase (4-COUMARATE--COA-LIGASE-RXN), EC 6.2.1.12
   ATP + CoA + 4-coumarate => AMP + 4-coumaroyl-CoA + diphosphate  (system)
   Genes: PP_2795 or PP_3356 or PP_3553

uracil degradation I (reductive)
1. dihydropyrimidase;5,6-dihydrouracil dihydropyrimidinase;dihydrouracil hydrolase;dihydrouracil amidohydrolase (DIHYDROPYRIMIDINASE-RXN), EC 3.5.2.2
   5,6-dihydrouracil + H2O <=> 3-ureidopropanoate + H+  (system)
   Genes: PP_4036
2. dihydrouracil dehydrogenase;dihydropyrimidine dehydrogenase;dihydropyrimidine dehydrogenase (NADP+) (1.3.1.2-RXN), EC 1.3.1.2
   5,6-dihydrouracil + NADP+ <=> NADPH + H+ + uracil  (system)
   Genes: PP_4037 or PP_4038

4-aminobutanoate degradation V
1. butyryl-CoA dehydrogenase;butanoyl-CoA dehydrogenase (BUTYRYL-COA-DEHYDROGENASE-RXN), EC 1.3.8.1
   crotonyl-CoA + ETF-Reduced => butanoyl-CoA + ETF-Oxidized + H+  (system)
   Genes: PP_3725
   Evidence: PMID 13130521, 13319294, 13130522, 7601336
2. 4-aminobutyrate aminotransferase;gamma-aminobutyrate transaminase;4-aminobutyrate transaminase (GABATRANSAM-RXN), EC 2.6.1.19
   2-oxoglutarate + 4-aminobutanoate <=> L-glutamate + succinate semialdehyde  (system)
   Genes: PP_0214 or PP_4108

succinate fermentation to butanoate
1. butyryl-CoA dehydrogenase;butanoyl-CoA dehydrogenase (BUTYRYL-COA-DEHYDROGENASE-RXN), EC 1.3.8.1
   crotonyl-CoA + ETF-Reduced => butanoyl-CoA + ETF-Oxidized + H+  (system)
   Genes: PP_3725
   Evidence: PMID 13130521, 13319294, 13130522, 7601336
2. succinyl-CoA:acetate CoA-transferase;acetyl:succinate CoA-transferase;succinyl-CoA:CoA transferase (RXN-8807), EC 2.8.3.18
   acetate + succinyl-CoA <=> acetyl-CoA + succinate  (system)
   Genes: PP_0154

phthiocerol biosynthesis
1. C33-phthiodiolenone synthase (RXN-17222)
   behenoyl adenylate + 2 (S)-methylmalonyl-CoA + 3 malonyl-CoA + 5 NADPH + 9 H+ + ACP => AMP + C34-carboxyphthiodiolenone-PpsAE + 5 CO2 + 5 CoA + 5 NADP+ + 2 H2O  (system)
   Genes: PP_1720

DIBOA-glucoside biosynthesis
1. ;indole-3-glycerol phosphate lyase;indoleglycerol phosphate aldolase;Indole-3-glycerol phosphate lyase (RXN0-2381), EC 4.1.2.8
   (1S,2R)-1-C-(indol-3-yl)glycerol 3-phosphate <=> D-glyceraldehyde 3-phosphate + indole  (system)
   Genes: PP_0082

aliphatic glucosinolate biosynthesis, side chain elongation cycle
1. 2-oxo-6-methylthiohexanoate aminotransferase (RXNQT-4345)
   Amino-Acids-20 + 6-(methylthio)-2-oxohexanoate <=> 2-Oxo-carboxylates + L-dihomomethionine  (system)
   Genes: PP_3511

sulfoquinovose degradation I
1. sulfoquinovose isomerase (RXN-15296), EC 5.3.1.31
   6-sulfo-D-quinovose => 6-deoxy-6-sulfo-D-fructose  (system)
   Genes: PP_1014
   Evidence: PMID 24463506

spermidine biosynthesis III
1. arginine decarboxylase, degradative;arginine decarboxylase, biosynthetic;pyruvoyl-dependent arginine decarboxylase (ARGDECARBOX-RXN), EC 4.1.1.19
   L-arginine + H+ <=> agmatine + CO2  (system)
   Genes: PP_0567 or PP_4140

putrescine biosynthesis I
1. arginine decarboxylase, degradative;arginine decarboxylase, biosynthetic;pyruvoyl-dependent arginine decarboxylase (ARGDECARBOX-RXN), EC 4.1.1.19
   L-arginine + H+ <=> agmatine + CO2  (system)
   Genes: PP_0567 or PP_4140
2. agmatinase (AGMATIN-RXN), EC 3.5.3.11
   agmatine + H2O => putrescine + urea  (system)
   Genes: PP_2196

putrescine biosynthesis IV
1. arginine decarboxylase, degradative;arginine decarboxylase, biosynthetic;pyruvoyl-dependent arginine decarboxylase (ARGDECARBOX-RXN), EC 4.1.1.19
   L-arginine + H+ <=> agmatine + CO2  (system)
   Genes: PP_0567 or PP_4140
2. agmatinase (AGMATIN-RXN), EC 3.5.3.11
   agmatine + H2O => putrescine + urea  (system)
   Genes: PP_2196

arginine dependent acid resistance
1. arginine decarboxylase, degradative;arginine decarboxylase, biosynthetic;pyruvoyl-dependent arginine decarboxylase (ARGDECARBOX-RXN), EC 4.1.1.19
   L-arginine + H+ <=> agmatine + CO2  (system)
   Genes: PP_0567 or PP_4140

L-arginine degradation III (arginine decarboxylase/agmatinase pathway)
1. arginine decarboxylase, degradative;arginine decarboxylase, biosynthetic;pyruvoyl-dependent arginine decarboxylase (ARGDECARBOX-RXN), EC 4.1.1.19
   L-arginine + H+ <=> agmatine + CO2  (system)
   Genes: PP_0567 or PP_4140
2. agmatinase (AGMATIN-RXN), EC 3.5.3.11
   agmatine + H2O => putrescine + urea  (system)
   Genes: PP_2196